Pathway: Microbial metabolism in diverse environments - Streptomyces scabiei (part 2 of 3)
KEGG pathway scb01120
Organism: Streptomyces scabiei (Prokaryotes > Bacteria > Actinomycetota > Streptomyces)
The steps and any description are KEGG's general ones. This genome's genes are matched to them by orthology.

[Further reactions]
  2-Oxo-5-methyl-cis-muconate <=> 2-Hydroxy-cis-hex-2,4-dienoate. 2-Oxo-5-methyl-cis-muconate <=> 2-Hydroxy-cis-hex-2,4-dienoate + CO2 (R05374, EC 4.1.1.77). Catalysed by 2-oxo-3-hexenedioate decarboxylase: SCAB_15181.
  (2S)-Ethylmalonyl-CoA <=> (2R)-Ethylmalonyl-CoA (R09979, EC 5.1.99.1). Catalysed by methylmalonyl-CoA/ethylmalonyl-CoA epimerase: SCAB_28491.
  (2R)-Ethylmalonyl-CoA <=> (2S)-Methylsuccinyl-CoA (R09292, EC 5.4.99.63). Catalysed by ethylmalonyl-CoA mutase: SCAB_17631.
  Oxaloacetate + Acetyl-CoA <=> Citrate. Citrate + CoA <=> Acetyl-CoA + H2O + Oxaloacetate (R00351, EC 2.3.3.1). Catalysed by citrate synthase: SCAB_51341, citA (SCAB_58791).
  Isocitrate <=> Oxalosuccinate. Isocitrate + NADP+ <=> Oxalosuccinate + NADPH + H+ (R01899, EC 1.1.1.42). Catalysed by isocitrate dehydrogenase: idh.
  Oxalosuccinate <=> 2-Oxoglutarate. Oxalosuccinate <=> 2-Oxoglutarate + CO2 (R00268, EC 1.1.1.42). Catalysed by isocitrate dehydrogenase: idh.
  2-Oxoglutarate <=> L-Glutamate. L-Glutamate + NADP+ + H2O <=> 2-Oxoglutarate + Ammonia + NADPH + H+ (R00248, EC 1.4.1.13, 1.4.1.3). Catalysed by glutamate dehydrogenase (NAD(P)+): gdhA (SCAB_12761); glutamate synthase (NADPH) large chain: gltB (SCAB_68611); glutamate synthase (NADPH) small chain: gltD (SCAB_68621), SCAB_69311.
  Glycine <=> L-Serine. 5,10-Methylenetetrahydrofolate + Glycine + H2O <=> Tetrahydrofolate + L-Serine (R00945, EC 2.1.2.1). Catalysed by glycine hydroxymethyltransferase: glyA2 (SCAB_27491), glyA3 (SCAB_28851), glyA1 (SCAB_35641), glyA (SCAB_6851).
  D-Glycerate <=> 2-Phospho-D-glycerate. D-Glycerate + ATP <=> 2-Phospho-D-glycerate + ADP (R08572, EC 2.7.1.165). Catalysed by glycerate 2-kinase: SCAB_17701.
  2-Phospho-D-glycerate <=> Phosphoenolpyruvate. 2-Phospho-D-glycerate <=> Phosphoenolpyruvate + H2O (R00658, EC 4.2.1.11). Catalysed by enolase 1/2/3: eno (SCAB_54441).
  5,10-Methylenetetrahydromethanopterin <=> 5-Methyl-5,6,7,8-tetrahydromethanopterin. 5,10-Methylenetetrahydromethanopterin + Reduced coenzyme F420 <=> 5-Methyl-5,6,7,8-tetrahydromethanopterin + Coenzyme F420 (R04464, EC 1.5.98.2). Catalysed by 5,10-methylenetetrahydromethanopterin reductase: SCAB_88981.
  Acetate <=> Acetyl-CoA. ATP + Acetate + CoA <=> AMP + Diphosphate + Acetyl-CoA (R00235, EC 6.2.1.1). Catalysed by acetyl-CoA synthetase: SCAB_18631, SCAB_41241.
  10-Formyltetrahydrofolate <=> 5,10-Methenyltetrahydrofolate. 5,10-Methenyltetrahydrofolate + H2O <=> 10-Formyltetrahydrofolate + H+ (R01655, EC 3.5.4.9). Catalysed by methylenetetrahydrofolate dehydrogenase (NADP+) / methenyltetrahydrofolate cyclohydrolase: folD (SCAB_35711), folD (SCAB_6951).
  5,10-Methenyltetrahydrofolate <=> 5,10-Methylenetetrahydrofolate. 5,10-Methylenetetrahydrofolate + NADP+ <=> 5,10-Methenyltetrahydrofolate + NADPH (R01220, EC 1.5.1.5). Catalysed by methylenetetrahydrofolate dehydrogenase (NADP+) / methenyltetrahydrofolate cyclohydrolase: folD.
  5,10-Methylenetetrahydrofolate <=> 5-Methyltetrahydrofolate. 5-Methyltetrahydrofolate + NAD+ <=> 5,10-Methylenetetrahydrofolate + NADH + H+ (R07168, EC 1.5.1.54). Catalysed by methylenetetrahydrofolate reductase (NADH): metF (SCAB_67791), SCAB_7021.
  L-Lysine <=> Cadaverine. L-Lysine <=> Cadaverine + CO2 (R00462, EC 4.1.1.18). Catalysed by lysine decarboxylase: desA (SCAB_57951).
  (2R)-O-Phospho-3-sulfolactate <=> (2R)-3-Sulfolactate. (2R)-O-Phospho-3-sulfolactate + H2O <=> (2R)-3-Sulfolactate + Orthophosphate (R05789, EC 3.1.3.71). Catalysed by 2-phosphosulfolactate phosphatase: SCAB_87361.
  (2R)-3-Sulfolactate <=> 3-Sulfopyruvate. (2R)-3-Sulfolactate + NAD+ <=> 3-Sulfopyruvate + NADH + H+ (R07136, EC 1.1.1.37). Catalysed by malate dehydrogenase: mdh.
  D-Galactonate <=> 2-Dehydro-3-deoxy-D-galactonate. D-Galactonate <=> 2-Dehydro-3-deoxy-D-galactonate + H2O (R03033, EC 4.2.1.6). Catalysed by galactonate dehydratase: SCAB_63921, SCAB_87521.
  3,4-Dihydroxyphenylacetate <=> 2-Hydroxy-5-carboxymethylmuconate semialdehyde. 3,4-Dihydroxyphenylacetate + Oxygen <=> 2-Hydroxy-5-carboxymethylmuconate semialdehyde (R03303, EC 1.13.11.15). Catalysed by 3,4-dihydroxyphenylacetate 2,3-dioxygenase: SCAB_9711.
  5-Carboxymethyl-2-hydroxymuconate <=> 5-Carboxy-2-oxohept-3-enedioate (R04379, EC 5.3.3.10). Catalysed by 5-carboxymethyl-2-hydroxymuconate isomerase: SCAB_66721.
  Cyclohexane-1-carboxylate <=> Cyclohexane-1-carbonyl-CoA. Cyclohexane-1-carboxylate + CoA + ATP <=> Cyclohexane-1-carbonyl-CoA + AMP + Diphosphate (R05620, EC 6.2.1.-). Catalysed by cyclohexanecarboxylate-CoA ligase: SCAB_79361.
  3-Oxopropanoate <=> Acetyl-CoA. 3-Oxopropanoate + CoA + NAD+ <=> Acetyl-CoA + CO2 + NADH + H+ (R00705, EC 1.2.1.18, 1.2.1.27). Catalysed by malonate-semialdehyde dehydrogenase (acetylating) / methylmalonate-semialdehyde dehydrogenase: msdA (SCAB_58931).
  3-Oxopropanoate <=> Acetyl-CoA. 3-Oxopropanoate + CoA + NADP+ <=> Acetyl-CoA + CO2 + NADPH + H+ (R00706, EC 1.2.1.18). Catalysed by malonate-semialdehyde dehydrogenase (acetylating) / methylmalonate-semialdehyde dehydrogenase: msdA.
  D-Fructose 6-phosphate <=> D-Fructose 1,6-bisphosphate. ATP + D-Fructose 6-phosphate <=> ADP + D-Fructose 1,6-bisphosphate (R00756, EC 2.7.1.11). Catalysed by ATP-dependent phosphofructokinase / diphosphate-dependent phosphofructokinase: pfkA2 (SCAB_28201), pfkA1 (SCAB_67621), pfkA3 (SCAB_78581).
  2-Oxo-2,3-dihydrofuran-5-acetate <=> 3-Oxoadipate. 2-Oxo-2,3-dihydrofuran-5-acetate + H2O <=> 3-Oxoadipate (R02991, EC 3.1.1.24). Catalysed by 3-oxoadipate enol-lactonase: SCAB_7791; 3-oxoadipate enol-lactonase / 4-carboxymuconolactone decarboxylase: SCAB_13661, SCAB_18171.
  Thiosulfate <=> Tetrathionate. 2 Thiosulfate + Decylubiquinone <=> Tetrathionate + Decylubiquinol (R07177, EC 1.8.5.2). Catalysed by thiosulfate dehydrogenase (quinone) large subunit: SCAB_10701, SCAB_36001, SCAB_51731.
  (Z)-But-2-ene-1,2,3-tricarboxylate <=> (2S,3R)-3-Hydroxybutane-1,2,3-tricarboxylate. (2S,3R)-3-Hydroxybutane-1,2,3-tricarboxylate <=> (Z)-But-2-ene-1,2,3-tricarboxylate + H2O (R04425, EC 4.2.1.99). Catalysed by aconitate hydratase A / 2-methylisocitrate dehydratase: sacA.
  Acetaldehyde <=> Acetate. Acetaldehyde + NAD+ + H2O <=> Acetate + NADH + H+ (R00710, EC 1.2.1.3). Catalysed by aldehyde dehydrogenase (NAD+): SCAB_34751, SCAB_39931, SCAB_65401, SCAB_72631, SCAB_81101.
  Acetate <=> Acetyl-CoA. ATP + Acetate + CoA <=> ADP + Acetyl-CoA + Orthophosphate (R00229, EC 6.2.1.13). Catalysed by acetate---CoA ligase (ADP-forming): SCAB_51681.
  Acetaldehyde <=> Acetate. Acetaldehyde + NADP+ + H2O <=> Acetate + NADPH + H+ (R00711, EC 1.2.1.-). Catalysed by aldehyde dehydrogenase: thcA (SCAB_79811).
  Glycolate <=> Glyoxylate. Glycolate + Oxygen <=> Glyoxylate + Hydrogen peroxide (R00475, EC 1.1.3.15). Catalysed by glycolate dehydrogenase FAD-linked subunit: SCAB_56391.
  Glycolate <=> Glyoxylate. Glycolate + Acceptor <=> Glyoxylate + Reduced acceptor (R00476, EC 1.1.99.14). Catalysed by glycolate dehydrogenase FAD-linked subunit: SCAB_56391.
  Succinate + 2-Hydroxy-2,4-pentadienoate <=> 2-Hydroxy-6-oxonona-2,4-diene-1,9-dioate. 2-Hydroxy-2,4-pentadienoate + Succinate <=> 2-Hydroxy-6-oxonona-2,4-diene-1,9-dioate + H2O (R02603, EC 3.7.1.14). Catalysed by 2-hydroxy-6-oxonona-2,4-dienedioate hydrolase: bphD.
  Fumarate + Acetoacetate <=> 4-Fumarylacetoacetate. Acetoacetate + Fumarate <=> 4-Fumarylacetoacetate + H2O (R01364, EC 3.7.1.2). Catalysed by fumarylacetoacetase: SCAB_37861.
  (S)-Malate <=> Glyoxylate. (S)-Malate + CoA <=> Acetyl-CoA + H2O + Glyoxylate (R00472, EC 2.3.3.9). Catalysed by malate synthase: aceB1 (SCAB_18361).
  Pyruvate <=> Phosphoenolpyruvate. ATP + Pyruvate <=> ADP + Phosphoenolpyruvate (R00200, EC 2.7.1.40). Catalysed by pyruvate kinase: pyk2 (SCAB_28241), pyk1 (SCAB_68861).
  Phosphoenolpyruvate <=> Enolpyruvoyl-2-diphospho-5'-guanosine. Phosphoenolpyruvate + GTP <=> Enolpyruvoyl-2-diphospho-5'-guanosine + Diphosphate (R12646, EC 2.7.7.105). Catalysed by 2-phospho-L-lactate/phosphoenolpyruvate guanylyltransferase: SCAB_26561.
  Enolpyruvoyl-2-diphospho-5'-guanosine + 7,8-Didemethyl-8-hydroxy-5-deazariboflavin <=> Dehydro coenzyme F420-0. Enolpyruvoyl-2-diphospho-5'-guanosine + 7,8-Didemethyl-8-hydroxy-5-deazariboflavin <=> GMP + Dehydro coenzyme F420-0 (R12648, EC 2.7.8.28). Catalysed by LPPG:FO 2-phospho-L-lactate transferase: cofD.
  Dehydro coenzyme F420-0 <=> Coenzyme F420-0. Coenzyme F420-0 + FMN <=> Dehydro coenzyme F420-0 + Reduced FMN (R12720, EC 1.3.8.17). Catalysed by dehydro coenzyme F420 reductase / coenzyme F420-0:L-glutamate ligase / coenzyme F420-1:gamma-L-glutamate ligase: cofE.
  Pyruvate <=> Acetyl-CoA. Pyruvate + CoA + NAD+ <=> Acetyl-CoA + CO2 + NADH + H+ (R00209, EC 1.2.1.104). Catalysed by pyruvate dehydrogenase E1 component: SCAB_64301, SCAB_67031; dihydrolipoyl dehydrogenase: SCAB_67061; pyruvate dehydrogenase E2 component (dihydrolipoyllysine-residue acetyltransferase): SCAB_67051.
  Pyruvate <=> Acetyl-CoA. Acetyl-CoA + Formate <=> CoA + Pyruvate (R00212, EC 2.3.1.54). Catalysed by formate C-acetyltransferase: plfB (SCAB_10721).
  Succinate semialdehyde <=> Succinate. Succinate semialdehyde + NAD+ + H2O <=> Succinate + NADH + H+ (R00713, EC 1.2.1.16, 1.2.1.24). Catalysed by succinate-semialdehyde dehydrogenase / glutarate-semialdehyde dehydrogenase: SCAB_36091, SCAB_78661, gabD; succinate-semialdehyde dehydrogenase: SCAB_88731.
  Succinate semialdehyde <=> Succinate. Succinate semialdehyde + NADP+ + H2O <=> Succinate + NADPH + H+ (R00714, EC 1.2.1.16, 1.2.1.79). Catalysed by succinate-semialdehyde dehydrogenase / glutarate-semialdehyde dehydrogenase: SCAB_36091, SCAB_78661, gabD; succinate-semialdehyde dehydrogenase: SCAB_88731.
  (S)-3-Hydroxybutanoyl-CoA <=> Acetoacetyl-CoA. (S)-3-Hydroxybutanoyl-CoA + NADP+ <=> Acetoacetyl-CoA + NADPH + H+ (R01976, EC 1.1.1.157). Catalysed by 3-hydroxybutyryl-CoA dehydrogenase: SCAB_17601, SCAB_28641, SCAB_45341, SCAB_74071, SCAB_87791.
  Oxaloacetate <=> Phosphoenolpyruvate. GTP + Oxaloacetate <=> GDP + Phosphoenolpyruvate + CO2 (R00431, EC 4.1.1.32). Catalysed by phosphoenolpyruvate carboxykinase (GTP): SCAB_34111.
  Oxaloacetate <=> Phosphoenolpyruvate. ITP + Oxaloacetate <=> IDP + Phosphoenolpyruvate + CO2 (R00726, EC 4.1.1.32). Catalysed by phosphoenolpyruvate carboxykinase (GTP): SCAB_34111.
  Adipate semialdehyde <=> Adipate. Adipate semialdehyde + NADP+ + H2O <=> Adipate + NADPH + H+ (R05099, EC 1.2.1.4). Catalysed by NADP-dependent aldehyde dehydrogenase: SCAB_70651.
  L-Glutamate <=> L-Glutamine. 2 L-Glutamate + NADP+ <=> L-Glutamine + 2-Oxoglutarate + NADPH + H+ (R00114, EC 1.4.1.13). Catalysed by glutamate synthase (NADPH) large chain: gltB; glutamate synthase (NADPH) small chain: gltD, SCAB_69311.
  L-Glutamate <=> 2-Oxoglutarate. L-Glutamate + NAD+ + H2O <=> 2-Oxoglutarate + Ammonia + NADH + H+ (R00243, EC 1.4.1.2, 1.4.1.3). Catalysed by glutamate dehydrogenase (NAD(P)+): gdhA; glutamate dehydrogenase: gdh (SCAB_55421).
  2-Oxoglutarate <=> Succinyl-CoA. 2-Oxoglutarate + CoA + NAD+ <=> Succinyl-CoA + CO2 + NADH + H+ (R08549, EC 1.2.1.105). Catalysed by dihydrolipoyl dehydrogenase: SCAB_67061; multifunctional 2-oxoglutarate metabolism enzyme: SCAB_29781.
  L-Glutamate <=> 4-Aminobutanoate. L-Glutamate <=> 4-Aminobutanoate + CO2 (R00261, EC 4.1.1.15). Catalysed by glutamate decarboxylase: SCAB_39881.
  4-Aminobutanoate <=> Succinate semialdehyde. 4-Aminobutanoate + 2-Oxoglutarate <=> Succinate semialdehyde + L-Glutamate (R01648, EC 2.6.1.19). Catalysed by 4-aminobutyrate aminotransferase: SCAB_18021, SCAB_79311; 4-aminobutyrate aminotransferase / (S)-3-amino-2-methylpropionate transaminase / 5-aminovalerate transaminase: gabT.
  L-Glutamate <=> L-Glutamyl-tRNA(Glu). tRNA(Glu) + L-Glutamate + ATP <=> L-Glutamyl-tRNA(Glu) + Diphosphate + AMP (R05578, EC 6.1.1.17). Catalysed by glutamyl-tRNA synthetase: SCAB_21321, gltX (SCAB_26661).
  L-Glutamyl-tRNA(Glu) <=> (S)-4-Amino-5-oxopentanoate. L-Glutamyl-tRNA(Glu) + NADPH + H+ <=> (S)-4-Amino-5-oxopentanoate + tRNA(Glu) + NADP+ (R04109, EC 1.2.1.70). Catalysed by glutamyl-tRNA reductase: hemA (SCAB_39081).
  (S)-4-Amino-5-oxopentanoate <=> 5-Aminolevulinate. 5-Aminolevulinate <=> (S)-4-Amino-5-oxopentanoate (R02272, EC 5.4.3.8). Catalysed by glutamate-1-semialdehyde 2,1-aminomutase: SCAB_23541, hemL (SCAB_38711).
  5-Aminolevulinate <=> Porphobilinogen. 2 5-Aminolevulinate <=> Porphobilinogen + 2 H2O (R00036, EC 4.2.1.24). Catalysed by porphobilinogen synthase: hemB (SCAB_39031).
  Porphobilinogen <=> Hydroxymethylbilane. 4 Porphobilinogen + H2O <=> Hydroxymethylbilane + 4 Ammonia (R00084, EC 2.5.1.61). Catalysed by hydroxymethylbilane synthase: hemC1 (SCAB_39071), hemC (SCAB_7581).
  Hydroxymethylbilane <=> Uroporphyrinogen III. Hydroxymethylbilane <=> Uroporphyrinogen III + H2O (R03165, EC 4.2.1.75). Catalysed by uroporphyrinogen-III synthase: SCAB_55881; uroporphyrinogen III methyltransferase / synthase: hemD (SCAB_39061).
  Uroporphyrinogen III <=> Precorrin 2. 2 S-Adenosyl-L-methionine + Uroporphyrinogen III <=> 2 S-Adenosyl-L-homocysteine + Precorrin 2 (R03194, EC 2.1.1.107). Catalysed by uroporphyrin-III C-methyltransferase / precorrin-2 dehydrogenase / sirohydrochlorin ferrochelatase: SCAB_74471; uroporphyrinogen III methyltransferase / synthase: hemD.
  Precorrin 2 <=> Sirohydrochlorin. Precorrin 2 + NAD+ <=> Sirohydrochlorin + NADH + H+ (R03947, EC 1.3.1.76). Catalysed by uroporphyrin-III C-methyltransferase / precorrin-2 dehydrogenase / sirohydrochlorin ferrochelatase: SCAB_74471.
  3-Phospho-D-glycerate <=> 3-Phosphonooxypyruvate. 3-Phospho-D-glycerate + NAD+ <=> 3-Phosphonooxypyruvate + NADH + H+ (R01513, EC 1.1.1.95). Catalysed by D-3-phosphoglycerate dehydrogenase / 2-oxoglutarate reductase: serA (SCAB_27051).
  D-Fructose 6-phosphate <=> D-Erythrose 4-phosphate. D-Fructose 6-phosphate + Orthophosphate <=> Acetyl phosphate + D-Erythrose 4-phosphate + H2O (R00761, EC 4.1.2.22). Catalysed by xylulose-5-phosphate/fructose-6-phosphate phosphoketolase: SCAB_4201.
  D-Fructose 6-phosphate <=> D-Fructose 1,6-bisphosphate. Diphosphate + D-Fructose 6-phosphate <=> Orthophosphate + D-Fructose 1,6-bisphosphate (R00764, EC 2.7.1.90). Catalysed by ATP-dependent phosphofructokinase / diphosphate-dependent phosphofructokinase: pfkA2, pfkA1, pfkA3.
  D-Ribose 5-phosphate <=> 5-Phospho-alpha-D-ribose 1-diphosphate. ATP + D-Ribose 5-phosphate <=> AMP + 5-Phospho-alpha-D-ribose 1-diphosphate (R01049, EC 2.7.6.1). Catalysed by ribose-phosphate pyrophosphokinase: prsA2 (SCAB_54161), prsA (SCAB_9171).
  Hydrogen sulfide + O-Acetyl-L-serine <=> Acetate + L-Cysteine. O-Acetyl-L-serine + Hydrogen sulfide <=> L-Cysteine + Acetate (R00897, EC 2.5.1.47). Catalysed by cysteine synthase: SCAB_82971.
  L-Serine <=> 5,10-Methylenetetrahydromethanopterin. L-Serine + 5,6,7,8-Tetrahydromethanopterin <=> 5,10-Methylenetetrahydromethanopterin + Glycine + H2O (R09099, EC 2.1.2.1). Catalysed by glycine hydroxymethyltransferase: glyA2, glyA3, glyA1, glyA.
  2-Phospho-D-glycerate <=> 3-Phospho-D-glycerate (R01518, EC 5.4.2.11). Catalysed by 2,3-bisphosphoglycerate-dependent phosphoglycerate mutase: gpmA (SCAB_49941); 2,3-bisphosphoglycerate-dependent phosphoglycerate mutase: SCAB_53341.
  alpha-D-Glucose 6-phosphate <=> beta-D-Fructose 6-phosphate (R02740, EC 5.3.1.9). Catalysed by glucose-6-phosphate isomerase: pgi2.
  Homogentisate <=> 4-Maleylacetoacetate. Homogentisate + Oxygen <=> 4-Maleylacetoacetate (R02519, EC 1.13.11.5). Catalysed by homogentisate 1,2-dioxygenase: hmgA (SCAB_72541).
  Benzene-1,2,4-triol <=> 2-Maleylacetate. Benzene-1,2,4-triol + Oxygen <=> 2-Maleylacetate (R03891, EC 1.13.11.37). Catalysed by hydroxyquinol 1,2-dioxygenase: catA (SCAB_12341), SCAB_14131, SCAB_23641.
  Benzene-1,2,4-triol <=> 3-Hydroxy-cis,cis-muconate. Benzene-1,2,4-triol + Oxygen <=> 3-Hydroxy-cis,cis-muconate (R04061, EC 1.13.11.37). Catalysed by hydroxyquinol 1,2-dioxygenase: catA, SCAB_14131, SCAB_23641.
  Maleylpyruvate <=> 3-Fumarylpyruvate (R03868, EC 5.2.1.4). Catalysed by maleylpyruvate isomerase: SCAB_69551.
  3-Fumarylpyruvate <=> Fumarate + Pyruvate. 3-Fumarylpyruvate + H2O <=> Fumarate + Pyruvate (R01085, EC 3.7.1.5). Catalysed by acylpyruvate hydrolase: SCAB_14421, SCAB_15011, SCAB_87881.
  4-Hydroxybenzoate <=> Phenol. 4-Hydroxybenzoate <=> Phenol + CO2 (R01238, EC 4.1.1.61). Catalysed by flavin prenyltransferase: SCAB_38361.
  3,4-Dihydroxybenzoate <=> 3-Carboxy-cis,cis-muconate. 3,4-Dihydroxybenzoate + Oxygen <=> 3-Carboxy-cis,cis-muconate (R01631, EC 1.13.11.3). Catalysed by protocatechuate 3,4-dioxygenase, alpha subunit: SCAB_13641; protocatechuate 3,4-dioxygenase, beta subunit: SCAB_13631.
  Formate <=> CO2. Formate + NAD+ <=> H+ + CO2 + NADH (R00519, EC 1.17.1.9). Catalysed by formate dehydrogenase subunit gamma: SCAB_72931.
  4-Hydroxybenzoate <=> 3,4-Dihydroxybenzoate. 4-Hydroxybenzoate + Oxygen + NADPH + H+ <=> 3,4-Dihydroxybenzoate + NADP+ + H2O (R01298, EC 1.14.13.2). Catalysed by p-hydroxybenzoate 3-monooxygenase: SCAB_11121, pobA (SCAB_84531), SCAB_88861.
  3-Hydroxybenzoate <=> 2,5-Dihydroxybenzoate. 3-Hydroxybenzoate + Oxygen + NADH + H+ <=> 2,5-Dihydroxybenzoate + NAD+ + H2O (R02589, EC 1.14.13.24). Catalysed by 3-hydroxybenzoate 6-monooxygenase: SCAB_12141.
  S-(Hydroxymethyl)glutathione <=> S-Formylglutathione. S-(Hydroxymethyl)glutathione + NAD+ <=> S-Formylglutathione + NADH + H+ (R06983, EC 1.1.1.284). Catalysed by S-(hydroxymethyl)glutathione dehydrogenase / alcohol dehydrogenase: SCAB_13971, SCAB_65591, SCAB_72641.
  3-Hydroxybenzaldehyde <=> 3-Hydroxybenzoate. 3-Hydroxybenzaldehyde + NAD+ + H2O <=> 3-Hydroxybenzoate + NADH + H+ (R07667, EC 1.2.1.28). Catalysed by benzaldehyde dehydrogenase (NAD): SCAB_14861, SCAB_14961, SCAB_15121.
  4-Hydroxybenzaldehyde <=> 4-Hydroxybenzoate. 4-Hydroxybenzaldehyde + NAD+ + H2O <=> 4-Hydroxybenzoate + NADH + H+ (R01293, EC 1.2.1.28). Catalysed by benzaldehyde dehydrogenase (NAD): SCAB_14861, SCAB_14961, SCAB_15121.
  D-Gluconic acid <=> 6-Phospho-D-gluconate. ATP + D-Gluconic acid <=> ADP + 6-Phospho-D-gluconate (R01737, EC 2.7.1.12). Catalysed by gluconokinase: SCAB_72951.
  2-Dehydro-3-deoxy-D-gluconate <=> (4S)-4,6-Dihydroxy-2,5-dioxohexanoate. 2-Dehydro-3-deoxy-D-gluconate + NAD+ <=> (4S)-4,6-Dihydroxy-2,5-dioxohexanoate + NADH + H+ (R01542, EC 1.1.1.127). Catalysed by 2-dehydro-3-deoxy-D-gluconate 5-dehydrogenase: SCAB_6551, kduD1 (SCAB_89111).
  L-Aspartate 4-semialdehyde <=> (2S,4S)-4-Hydroxy-2,3,4,5-tetrahydrodipicolinate. L-Aspartate 4-semialdehyde + Pyruvate <=> (2S,4S)-4-Hydroxy-2,3,4,5-tetrahydrodipicolinate + H2O (R10147, EC 4.3.3.7). Catalysed by 4-hydroxy-tetrahydrodipicolinate synthase: dapA1 (SCAB_25191), SCAB_61871, dapA2 (SCAB_70181), SCAB_70441, SCAB_89361.
  L-2,4-Diaminobutanoate <=> 1,3-Diaminopropane. L-2,4-Diaminobutanoate <=> 1,3-Diaminopropane + CO2 (R07650, EC 4.1.1.86). Catalysed by L-2,4-diaminobutyrate decarboxylase: desA, SCAB_68801.
  Ectoine <=> 5-Hydroxyectoine. Ectoine + 2-Oxoglutarate + Oxygen <=> 5-Hydroxyectoine + Succinate + CO2 (R08050, EC 1.14.11.55). Catalysed by ectoine hydroxylase: ectD (SCAB_70711).
  3-Hydroxypimeloyl-CoA <=> 3-Oxopimeloyl-CoA. 3-Hydroxypimeloyl-CoA + NAD+ <=> 3-Oxopimeloyl-CoA + NADH + H+ (R05305, EC 1.1.1.35). Catalysed by 3-hydroxyacyl-CoA dehydrogenase / enoyl-CoA hydratase / 3-hydroxybutyryl-CoA epimerase: fadB1.
  3-Oxopimeloyl-CoA <=> Glutaryl-CoA. 3-Oxopimeloyl-CoA + CoA <=> Glutaryl-CoA + Acetyl-CoA (R05586, EC 2.3.1.16). Catalysed by acetyl-CoA acyltransferase: SCAB_20951, SCAB_89451.
  Xanthine <=> Urate. Xanthine + NAD+ + H2O <=> Urate + NADH + H+ (R02103, EC 1.17.1.4). Catalysed by xanthine dehydrogenase YagR molybdenum-binding subunit: SCAB_4431, SCAB_82111, SCAB_88631; xanthine dehydrogenase YagS FAD-binding subunit: SCAB_4441, SCAB_82101, SCAB_88621; xanthine dehydrogenase YagT iron-sulfur-binding subunit: SCAB_4451, SCAB_82091, SCAB_88611.
  Urate <=> 5-Hydroxyisourate. Urate + Oxygen + H2O <=> 5-Hydroxyisourate + Hydrogen peroxide (R02106, EC 1.7.3.3). Catalysed by urate oxidase: SCAB_18521.
  5-Hydroxyisourate <=> 5-Hydroxy-2-oxo-4-ureido-2,5-dihydro-1H-imidazole-5-carboxylate. 5-Hydroxyisourate + H2O <=> 5-Hydroxy-2-oxo-4-ureido-2,5-dihydro-1H-imidazole-5-carboxylate (R06601, EC 3.5.2.17). Catalysed by 5-hydroxyisourate hydrolase: SCAB_18531.
  5-Hydroxy-2-oxo-4-ureido-2,5-dihydro-1H-imidazole-5-carboxylate <=> (S)-Allantoin. 5-Hydroxy-2-oxo-4-ureido-2,5-dihydro-1H-imidazole-5-carboxylate <=> (S)-Allantoin + CO2 (R06604, EC 4.1.1.97). Catalysed by 2-oxo-4-hydroxy-4-carboxy-5-ureidoimidazoline decarboxylase: SCAB_18541, SCAB_35261.
  (S)-Allantoin <=> Allantoate. (S)-Allantoin + H2O <=> Allantoate (R02425, EC 3.5.2.5). Catalysed by allantoinase: SCAB_18321.
  Allantoate <=> (S)-Ureidoglycolate + Urea. Allantoate + H2O <=> (S)-Ureidoglycolate + Urea (R02422, EC 3.5.3.4). Catalysed by allantoicase: SCAB_18311.
  Urea <=> HCO3- + Ammonia. Urea + 2 H2O <=> HCO3- + 2 Ammonia (R13420, EC 3.5.1.5). Catalysed by urease subunit alpha: ureC (SCAB_26901), ureC (SCAB_78391); urease subunit beta: ureB (SCAB_78381); urease subunit gamma: ureA (SCAB_78371); urease subunit gamma/beta: ureAB (SCAB_26911).
  Ammonia <=> L-Glutamine. ATP + L-Glutamate + Ammonia <=> ADP + Orthophosphate + L-Glutamine (R00253, EC 6.3.1.2). Catalysed by glutamine synthetase: SCAB_21581, SCAB_66491, glnII (SCAB_66791), glnA (SCAB_66881), SCAB_73851, SCAB_9661.
  (S)-Allantoin <=> (R)(-)-Allantoin (R03925, EC 5.1.99.3). Catalysed by allantoin racemase: SCAB_69191.
  Urate <=> 5-Hydroxyisourate. Urate + NADH + H+ + Oxygen <=> 5-Hydroxyisourate + NAD+ + H2O (R09514, EC 1.14.13.113). Catalysed by FAD-dependent urate hydroxylase: SCAB_59041.
  1,3,7-Trimethyluric acid <=> 3,6,8-Trimethylallantoin. 1,3,7-Trimethyluric acid + Oxygen + 2 H2O <=> 3,6,8-Trimethylallantoin + CO2 + Hydrogen peroxide (R07981, EC 1.7.3.3). Catalysed by urate oxidase: SCAB_18521.
  Acrylic acid <=> Acrylamide. Acrylic acid + Ammonia <=> Acrylamide + H2O (R05551, EC 3.5.1.4). Catalysed by amidase: amiA2 (SCAB_11161), SCAB_11681, SCAB_14161, SCAB_21681, SCAB_37761, SCAB_3781.
  O-Succinyl-L-homoserine + Hydrogen sulfide <=> L-Homocysteine + Succinate (R01288, EC 2.5.1.48). Catalysed by cystathionine gamma-synthase: metB (SCAB_34371).
  Hydrogen sulfide <=> Sulfite. Sulfite + 3 NADH + 3 H+ <=> Hydrogen sulfide + 3 NAD+ + 3 H2O (R10146). Catalysed by anaerobic sulfite reductase subunit B: asrB.
  3-Oxoadipate <=> 2-Maleylacetate. 3-Oxoadipate + NAD+ <=> 2-Maleylacetate + NADH + H+ (R02988, EC 1.3.1.32). Catalysed by maleylacetate reductase: SCAB_12331, SCAB_14121, SCAB_23651.
  3-Oxoadipate <=> 2-Maleylacetate. 3-Oxoadipate + NADP+ <=> 2-Maleylacetate + NADPH + H+ (R02989, EC 1.3.1.32). Catalysed by maleylacetate reductase: SCAB_12331, SCAB_14121, SCAB_23651.
  3-Oxoadipate <=> 3-Oxoadipyl-CoA. Succinyl-CoA + 3-Oxoadipate <=> Succinate + 3-Oxoadipyl-CoA (R02990, EC 2.8.3.6). Catalysed by 3-oxoadipate CoA-transferase, alpha subunit: SCAB_6621; 3-oxoadipate CoA-transferase, beta subunit: SCAB_6611.
  Anthranilate <=> Anthraniloyl-CoA. ATP + Anthranilate + CoA <=> AMP + Diphosphate + Anthraniloyl-CoA (R00982, EC 6.2.1.32). Catalysed by 2-aminobenzoate-CoA ligase: SCAB_87851.
  Anthraniloyl-CoA <=> 2-Amino-5-oxocyclohex-1-enecarbonyl-CoA. Anthraniloyl-CoA + Oxygen + 2 NADH + 2 H+ <=> 2-Amino-5-oxocyclohex-1-enecarbonyl-CoA + H2O + 2 NAD+ (R03998, EC 1.14.13.40). Catalysed by anthraniloyl-CoA monooxygenase: SCAB_87841.
  Anthraniloyl-CoA <=> 2-Amino-5-oxocyclohex-1-enecarbonyl-CoA. Anthraniloyl-CoA + Oxygen + 2 NADPH + 2 H+ <=> 2-Amino-5-oxocyclohex-1-enecarbonyl-CoA + H2O + 2 NADP+ (R03999, EC 1.14.13.40). Catalysed by anthraniloyl-CoA monooxygenase: SCAB_87841.
  Thiosulfate <=> Sulfite. Thiosulfate + Cyanide ion <=> Sulfite + Thiocyanate (R01931, EC 2.8.1.1). Catalysed by thiosulfate/3-mercaptopyruvate sulfurtransferase: SCAB_24151, SCAB_49631.
  D-Glucose 1-phosphate <=> UDP-glucose. UTP + D-Glucose 1-phosphate <=> Diphosphate + UDP-glucose (R00289, EC 2.7.7.9). Catalysed by UTP--glucose-1-phosphate uridylyltransferase: gtaB (SCAB_53131), SCAB_86331.
  UDP-glucose <=> UDP-glucuronate. UDP-glucose + H2O + 2 NAD+ <=> UDP-glucuronate + 2 NADH + 2 H+ (R00286, EC 1.1.1.22). Catalysed by UDPglucose 6-dehydrogenase: SCAB_40291, SCAB_54911.
  O-Phospho-L-serine <=> L-Serine. O-Phospho-L-serine + H2O <=> L-Serine + Orthophosphate (R00582, EC 3.1.3.3). Catalysed by phosphoserine phosphatase: SCAB_71401.
  Ethanol <=> Acetaldehyde. Ethanol + NADP+ <=> Acetaldehyde + NADPH + H+ (R00746, EC 1.1.1.2). Catalysed by alcohol dehydrogenase (NADP+): SCAB_34421.
  Ethanol <=> Acetaldehyde. Ethanol + NAD+ <=> Acetaldehyde + NADH + H+ (R00754, EC 1.1.1.1). Catalysed by S-(hydroxymethyl)glutathione dehydrogenase / alcohol dehydrogenase: SCAB_13971, SCAB_65591, SCAB_72641; alcohol dehydrogenase, propanol-preferring: SCAB_10681.
  D-Fructose 1-phosphate <=> Glycerone phosphate. D-Fructose 1-phosphate <=> Glycerone phosphate + D-Glyceraldehyde (R02568, EC 4.1.2.13). Catalysed by fructose-bisphosphate aldolase, class II: fba, agaY.
  alpha-D-Glucose <=> beta-D-Glucose (R01602, EC 5.1.3.3). Catalysed by aldose 1-epimerase: SCAB_42181, SCAB_63861.
  beta-D-Glucose <=> beta-D-Glucose 6-phosphate. ATP + beta-D-Glucose <=> ADP + beta-D-Glucose 6-phosphate (R01600, EC 2.7.1.2). Catalysed by glucokinase: SCAB_18211, SCAB_50341, glkA (SCAB_67551), SCAB_82741.
  beta-D-Glucose <=> beta-D-Glucose 6-phosphate. Polyphosphate + beta-D-Glucose <=> Polyphosphate + beta-D-Glucose 6-phosphate (R02187, EC 2.7.1.63). Catalysed by polyphosphate glucokinase: ppgK (SCAB_33461).
  alpha-D-Glucose <=> alpha-D-Glucose 6-phosphate. ATP + alpha-D-Glucose <=> ADP + alpha-D-Glucose 6-phosphate (R01786, EC 2.7.1.2). Catalysed by glucokinase: SCAB_18211, SCAB_50341, glkA, SCAB_82741.
  alpha-D-Glucose <=> alpha-D-Glucose 6-phosphate. Polyphosphate + alpha-D-Glucose <=> Polyphosphate + alpha-D-Glucose 6-phosphate (R02189, EC 2.7.1.63). Catalysed by polyphosphate glucokinase: ppgK.
  D-Glucose 1-phosphate <=> alpha-D-Glucose 6-phosphate (R00959, EC 5.4.2.2). Catalysed by phosphoglucomutase: pgm (SCAB_6461).
